HepG2_ecModel_batch_MEM (SysBioChalmers/EnzymeConstrained_humanModels): Transport (part 11 of 70)
Organism: an organism or community that the file does not name
16366 reactions and 2060 genes.
The model file names no subsystems; reactions are grouped by the subsystem or pathway that their identifiers have in BiGG, VMH, KEGG or MetaCyc, so a group may be only a fragment of its pathway.

- pmet_HMR_0633 [cytosol] + 1.59642e-07 prot_O95372 [extracellular] → fatty acid-LD-PC pool [cytosol] + sn-glycerol-3-PC [cytosol]. (No1), no gene assigned.
- 1.59642e-07 prot_O95372 [extracellular] + pmet_HMR_0645 [cytosol] → fatty acid-LD-PE pool [cytosol] + sn-glycerol-3-PE [cytosol]. (No1), no gene assigned.
- 142.595 prot_pool [peroxisome] → prot_O95382 [extracellular]. draw_prot_O95382, encoded by MAP3K6.
- pmet_HMR_9577 [cytosol] + 0.00106838 prot_O95382 [extracellular] → ADP [cytosol] + phosphoprotein [cytosol]. (No165), no gene assigned.
- 59.8513 prot_pool [peroxisome] → prot_O95394 [extracellular]. draw_prot_O95394, encoded by PGM3.
- 50.8631 prot_pool [peroxisome] → prot_O95395 [extracellular]. draw_prot_O95395, encoded by GCNT3.
- core 3 [Golgi apparatus] + UDP-N-acetylglucosamine [Golgi apparatus] + 0.42889 prot_O95395 [extracellular] → core 4 [Golgi apparatus] + UDP [Golgi apparatus]. (No1), encoded by GCNT3.
- 0.42889 prot_O95395 [extracellular] + pmet_HMR_7180 [Golgi apparatus] → G00031 [Golgi apparatus] + UDP [Golgi apparatus]. (No1), no gene assigned.
- 0.42889 prot_O95395 [extracellular] + pmet_HMR_7440 [Golgi apparatus] → core 2 [Golgi apparatus] + UDP [Golgi apparatus]. (No1), no gene assigned.
- 105.809 prot_pool [peroxisome] → prot_O95427 [extracellular]. draw_prot_O95427, encoded by PIGN.
- mgacpail heparan sulfate [endoplasmic reticulum] + PE-LD pool [endoplasmic reticulum] + 2.89352e-08 prot_O95427 [extracellular] → 1,2-diacylglycerol-LD-PE pool [endoplasmic reticulum] + emgacpail heparan sulfate [endoplasmic reticulum]. (No1), encoded by PIGN.
- dolichyl-phosphate-D-mannose [endoplasmic reticulum] + emgacpail heparan sulfate [endoplasmic reticulum] + 5.08751e-08 prot_Q9NUD9 [extracellular] → dolichyl-phosphate [endoplasmic reticulum] + memgacpail heparan sulfate [endoplasmic reticulum]. (No1), encoded by PIGV.
- dolichyl-phosphate [endoplasmic reticulum] + H2O [endoplasmic reticulum] + 5.08751e-08 prot_Q5BKT4 [extracellular] → dolichol [endoplasmic reticulum] + Pi [endoplasmic reticulum]. (No1), encoded by ALG10.
- dolichyl-phosphate [endoplasmic reticulum] + UDP-glucose [endoplasmic reticulum] + 3.85802e-06 prot_Q9Y673 [extracellular] → dolichyl-D-glucosyl-phosphate [endoplasmic reticulum] + UDP [endoplasmic reticulum]. (No1), encoded by ALG5.
- dolichyl-D-glucosyl-phosphate [endoplasmic reticulum] + G00007 [endoplasmic reticulum] + 5.08751e-08 prot_Q9Y672 [extracellular] → dolichyl-phosphate [endoplasmic reticulum] + G10598 [endoplasmic reticulum]. (No1), encoded by ALG6.
- dolichyl-D-glucosyl-phosphate [endoplasmic reticulum] + G10598 [endoplasmic reticulum] + 5.08751e-08 prot_Q9BVK2 [extracellular] → dolichyl-phosphate [endoplasmic reticulum] + G10599 [endoplasmic reticulum]. (No1), encoded by ALG8.
- dolichyl-phosphate-D-mannose [endoplasmic reticulum] + memgacpail heparan sulfate [endoplasmic reticulum] + 5.08751e-08 prot_Q92521 [extracellular] → dolichyl-phosphate [endoplasmic reticulum] + m2emgacpail heparan sulfate [endoplasmic reticulum]. (No1), encoded by PIGB.
- dolichyl-phosphate-D-mannose [endoplasmic reticulum] + m2emgacpail heparan sulfate [endoplasmic reticulum] + 5.08751e-08 prot_Q86VD9 [extracellular] → dolichyl-phosphate [endoplasmic reticulum] + m3emgacpail heparan sulfate [endoplasmic reticulum]. (No1), encoded by PIGZ.
- m2gacpail heparan sulfate [endoplasmic reticulum] + PE-LD pool [endoplasmic reticulum] + 2.89352e-08 prot_O95427 [extracellular] → 1,2-diacylglycerol-LD-PE pool [endoplasmic reticulum] + memgacpail heparan sulfate [endoplasmic reticulum]. (No1), encoded by PIGN.
- m3gacpail heparan sulfate [endoplasmic reticulum] + PE-LD pool [endoplasmic reticulum] + 2.89352e-08 prot_O95427 [extracellular] → 1,2-diacylglycerol-LD-PE pool [endoplasmic reticulum] + m2emgacpail heparan sulfate [endoplasmic reticulum]. (No1), encoded by PIGN.
- em3gacpail heparan sulfate [endoplasmic reticulum] + PE-LD pool [endoplasmic reticulum] + 2.89352e-08 prot_O95427 [extracellular] → 1,2-diacylglycerol-LD-PE pool [endoplasmic reticulum] + em2emgacpail heparan sulfate [endoplasmic reticulum]. (No1), encoded by PIGN.
- dolichyl-phosphate-D-mannose [endoplasmic reticulum] + em2emgacpail heparan sulfate [endoplasmic reticulum] + 5.08751e-08 prot_Q86VD9 [extracellular] → dolichyl-phosphate [endoplasmic reticulum] + mem2emgacpail heparan sulfate [endoplasmic reticulum]. (No1), encoded by PIGZ.
- emem2gacpail heparan sulfate [endoplasmic reticulum] + PE-LD pool [endoplasmic reticulum] + 2.89352e-08 prot_O95427 [extracellular] → 1,2-diacylglycerol-LD-PE pool [endoplasmic reticulum] + gpi heparan sulfate [endoplasmic reticulum]. (No1), encoded by PIGN.
- 40.2133 prot_pool [peroxisome] → prot_O95455 [extracellular]. draw_prot_O95455, encoded by TGDS.
- dTDP-glucose [cytosol] + 5.66893e-05 prot_O95455 [extracellular] → 4,6-dideoxy-4-oxo-dTDP-D-glucose [cytosol] + H2O [cytosol]. (No1), encoded by TGDS.
- 63.5232 prot_pool [peroxisome] → prot_O95470 [extracellular]. draw_prot_O95470, encoded by SGPL1.
- ethanolamine-phosphate [cytosol] + hexadecanal [cytosol] + 4.65289e-06 prot_O95470 [extracellular] → sphinganine-1-phosphate [cytosol]. (No1), encoded by SGPL1.
- sphingosine-1-phosphate [cytosol] + 4.65289e-06 prot_O95470 [extracellular] → ethanolamine-phosphate [cytosol] + hexadecenal [cytosol]. (No1), encoded by SGPL1.
- ethanolamine-phosphate [cytosol] + H2O [cytosol] + 0.00135899 prot_Q8TBG4 [extracellular] → acetaldehyde [cytosol] + NH3 [cytosol] + Pi [cytosol]. (No1), encoded by AGXT2L1 [ETNPPL].
- ethanolamine-phosphate [cytosol] + SAM [cytosol] + 0.00380518 prot_Q02318 [extracellular] → N-methylethanolamine-phosphate [cytosol] + SAH [cytosol]. (No1), encoded by CYP27A1.
- N-methylethanolamine-phosphate [cytosol] + SAM [cytosol] + 0.00380518 prot_Q02318 [extracellular] → phosphodimethylethanolamine [cytosol] + SAH [cytosol]. (No1), encoded by CYP27A1.
- H+ [cytosol] + phosphodimethylethanolamine [cytosol] + SAM [cytosol] + 0.00380518 prot_Q02318 [extracellular] → phosphocholine [cytosol] + SAH [cytosol]. (No1), encoded by CYP27A1.
- H2O [endoplasmic reticulum] + sphingosine-1-phosphate [endoplasmic reticulum] + 4.65289e-06 prot_O95470 [extracellular] → ethanolamine-phosphate [endoplasmic reticulum] + palmitate [endoplasmic reticulum]. (No1), encoded by SGPL1.
- 254.3 prot_pool [peroxisome] → prot_O95477 [extracellular]. draw_prot_O95477, encoded by ABCA1.
- pmet_HMR_0030 [cytosol] + 6.61376e-11 prot_O95477 [extracellular] → activation-ppara [nucleus]. (No24), no gene assigned.
- 6.61376e-11 prot_O95477 [extracellular] + pmet_HMR_0190 [cytosol] → ADP [cytosol] + lauric acid [extracellular] + Pi [cytosol]. (No4), no gene assigned.
- 9.4162e-05 prot_O95477 [extracellular] + pmet_HMR_0476 [cytosol] → ADP [cytosol] + PC-LD pool [extracellular] + Pi [cytosol]. (No2), no gene assigned.
- 88.8921 prot_pool [peroxisome] → prot_O95479 [extracellular]. draw_prot_O95479, encoded by H6PD.
- pmet_HMR_4623 [endoplasmic reticulum] + 1.81808e-07 prot_O95479 [extracellular] → 6-phospho-D-gluconate [endoplasmic reticulum]. (No1), no gene assigned.
- 1.81808e-07 prot_O95479 [extracellular] + pmet_HMR_4625 [cytosol] → 6-phospho-D-gluconate [cytosol]. (No1), no gene assigned.
- 1.81808e-07 prot_O95479 [extracellular] + pmet_HMR_8653 [endoplasmic reticulum] → glucose-6-phosphate [endoplasmic reticulum] + NAD+ [endoplasmic reticulum]. (No1), no gene assigned.
- 5.33163e-10 prot_O95479 [extracellular] + pmet_HMR_8653_REV [endoplasmic reticulum] → glucono-1,5-lactone-6-phosphate [endoplasmic reticulum] + H+ [endoplasmic reticulum] + NADH [endoplasmic reticulum]. (reversible) (No1), no gene assigned.
- 57.011 prot_pool [peroxisome] → prot_O95497 [extracellular]. draw_prot_O95497, encoded by VNN1.
- 49.2278 prot_pool [peroxisome] → prot_O95544 [extracellular]. draw_prot_O95544, encoded by NADK.
- pmet_HMR_4269 [cytosol] + 0.000103648 prot_O95544 [extracellular] → ADP [cytosol] + NADP+ [cytosol]. (No1), no gene assigned.
- 80.4192 prot_pool [peroxisome] → prot_O95573 [extracellular]. draw_prot_O95573, encoded by ACSL3.
- pmet_HMR_0188 [cytosol] + 0.000231481 prot_O95573 [extracellular] → ATP [cytosol] + CoA [cytosol] + lauric acid [cytosol]. (No2), no gene assigned.
- 0.000231481 prot_O95573 [extracellular] + pmet_HMR_0192 [cytosol] → ATP [cytosol] + CoA [cytosol] + tridecylic acid [cytosol]. (No2), no gene assigned.
- 0.000231481 prot_O95573 [extracellular] + pmet_HMR_0196 [cytosol] → ATP [cytosol] + CoA [cytosol] + myristic acid [cytosol]. (No2), no gene assigned.
- 0.00957854 prot_O95573 [extracellular] + pmet_HMR_0200 [cytosol] → (9E)-tetradecenoyl-CoA [cytosol] + AMP [cytosol] + PPi [cytosol]. (No2), no gene assigned.
- 0.00957854 prot_O95573 [extracellular] + pmet_HMR_0204 [cytosol] → (7Z)-tetradecenoyl-CoA [cytosol] + AMP [cytosol] + PPi [cytosol]. (No2), no gene assigned.
- 0.000231481 prot_O95573 [extracellular] + pmet_HMR_0209 [cytosol] → ATP [cytosol] + CoA [cytosol] + physeteric acid [cytosol]. (No2), no gene assigned.
- 0.000231481 prot_O95573 [extracellular] + pmet_HMR_0213 [cytosol] → ATP [cytosol] + CoA [cytosol] + pentadecylic acid [cytosol]. (No2), no gene assigned.
- 0.000231481 prot_O95573 [extracellular] + pmet_HMR_0217 [cytosol] → ATP [cytosol] + CoA [cytosol] + palmitate [cytosol]. (No2), no gene assigned.
- 0.000231481 prot_O95573 [extracellular] + pmet_HMR_0226 [cytosol] → ATP [cytosol] + CoA [cytosol] + palmitolate [cytosol]. (No2), no gene assigned.
- 0.000231481 prot_O95573 [extracellular] + pmet_HMR_0233 [cytosol] → 7-palmitoleic acid [cytosol] + ATP [cytosol] + CoA [cytosol]. (No2), no gene assigned.
- 0.000231481 prot_O95573 [extracellular] + pmet_HMR_0237 [cytosol] → ATP [cytosol] + CoA [cytosol] + margaric acid [cytosol]. (No2), no gene assigned.
- 0.00957854 prot_O95573 [extracellular] + pmet_HMR_0241 [cytosol] → (10Z)-heptadecenoyl-CoA [cytosol] + AMP [cytosol] + PPi [cytosol]. (No2), no gene assigned.
- 0.000231481 prot_O95573 [extracellular] + pmet_HMR_0245 [cytosol] → 9-heptadecylenic acid [cytosol] + ATP [cytosol] + CoA [cytosol]. (No2), no gene assigned.
- 0.000231481 prot_O95573 [extracellular] + pmet_HMR_0249 [cytosol] → ATP [cytosol] + CoA [cytosol] + stearate [cytosol]. (No3), no gene assigned.
- 0.00957854 prot_O95573 [extracellular] + pmet_HMR_0255 [cytosol] → (13Z)-octadecenoyl-CoA [cytosol] + AMP [cytosol] + PPi [cytosol]. (No2), no gene assigned.
- 0.000231481 prot_O95573 [extracellular] + pmet_HMR_0259 [cytosol] → ATP [cytosol] + cis-vaccenic acid [cytosol] + CoA [cytosol]. (No2), no gene assigned.
- 0.00957854 prot_O95573 [extracellular] + pmet_HMR_0263 [cytosol] → AMP [cytosol] + oleoyl-CoA [cytosol] + PPi [cytosol]. (No2), no gene assigned.
- 0.000231481 prot_O95573 [extracellular] + pmet_HMR_0267 [cytosol] → ATP [cytosol] + CoA [cytosol] + elaidate [cytosol]. (No2), no gene assigned.
- 0.000231481 prot_O95573 [extracellular] + pmet_HMR_0271 [cytosol] → (7Z)-octadecenoic acid [cytosol] + ATP [cytosol] + CoA [cytosol]. (No2), no gene assigned.
- 0.00957854 prot_O95573 [extracellular] + pmet_HMR_0275 [cytosol] → (6Z,9Z)-octadecadienoyl-CoA [cytosol] + AMP [cytosol] + PPi [cytosol]. (No2), no gene assigned.
- 0.000231481 prot_O95573 [extracellular] + pmet_HMR_0279 [cytosol] → ATP [cytosol] + CoA [cytosol] + nonadecylic acid [cytosol]. (No2), no gene assigned.
- 0.000231481 prot_O95573 [extracellular] + pmet_HMR_0283 [cytosol] → ATP [cytosol] + CoA [cytosol] + eicosanoate [cytosol]. (No2), no gene assigned.
- 0.00957854 prot_O95573 [extracellular] + pmet_HMR_0289 [cytosol] → (13Z)-eicosenoyl-CoA [cytosol] + AMP [cytosol] + PPi [cytosol]. (No2), no gene assigned.
- 0.000231481 prot_O95573 [extracellular] + pmet_HMR_0293 [cytosol] → ATP [cytosol] + cis-gondoic acid [cytosol] + CoA [cytosol]. (No2), no gene assigned.
- 0.00957854 prot_O95573 [extracellular] + pmet_HMR_0297 [cytosol] → 9-eicosenoyl-CoA [cytosol] + AMP [cytosol] + PPi [cytosol]. (No2), no gene assigned.
- 0.000231481 prot_O95573 [extracellular] + pmet_HMR_0301 [cytosol] → 8,11-eicosadienoic acid [cytosol] + ATP [cytosol] + CoA [cytosol]. (No2), no gene assigned.
- 0.000231481 prot_O95573 [extracellular] + pmet_HMR_0305 [cytosol] → ATP [cytosol] + CoA [cytosol] + mead acid [cytosol]. (No2), no gene assigned.
- 0.000231481 prot_O95573 [extracellular] + pmet_HMR_0309 [cytosol] → ATP [cytosol] + CoA [cytosol] + henicosanoic acid [cytosol]. (No2), no gene assigned.
- 0.000231481 prot_O95573 [extracellular] + pmet_HMR_0313 [cytosol] → ATP [cytosol] + behenic acid [cytosol] + CoA [cytosol]. (No2), no gene assigned.
- 0.000231481 prot_O95573 [extracellular] + pmet_HMR_0319 [cytosol] → ATP [cytosol] + cis-erucic acid [cytosol] + CoA [cytosol]. (No2), no gene assigned.
- 0.000231481 prot_O95573 [extracellular] + pmet_HMR_0323 [cytosol] → ATP [cytosol] + cis-cetoleic acid [cytosol] + CoA [cytosol]. (No2), no gene assigned.
- 0.000231481 prot_O95573 [extracellular] + pmet_HMR_0327 [cytosol] → ATP [cytosol] + CoA [cytosol] + tricosanoic acid [cytosol]. (No2), no gene assigned.
- 0.000231481 prot_O95573 [extracellular] + pmet_HMR_0331 [cytosol] → ATP [cytosol] + CoA [cytosol] + lignocerate [cytosol]. (No2), no gene assigned.
- 0.000231481 prot_O95573 [extracellular] + pmet_HMR_0337 [cytosol] → ATP [cytosol] + CoA [cytosol] + nervonic acid [cytosol]. (No2), no gene assigned.
- 0.000231481 prot_O95573 [extracellular] + pmet_HMR_0341 [cytosol] → ATP [cytosol] + cerotic acid [cytosol] + CoA [cytosol]. (No2), no gene assigned.
- 0.000231481 prot_O95573 [extracellular] + pmet_HMR_0345 [cytosol] → ATP [cytosol] + CoA [cytosol] + ximenic acid [cytosol]. (No2), no gene assigned.
- 0.000231481 prot_O95573 [extracellular] + pmet_HMR_0349 [cytosol] → ATP [cytosol] + CoA [cytosol] + linolenate [cytosol]. (No2), no gene assigned.
- 0.000231481 prot_O95573 [extracellular] + pmet_HMR_0353 [cytosol] → ATP [cytosol] + CoA [cytosol] + stearidonic acid [cytosol]. (No2), no gene assigned.
- 0.000231481 prot_O95573 [extracellular] + pmet_HMR_0357 [cytosol] → ATP [cytosol] + CoA [cytosol] + omega-3-arachidonic acid [cytosol]. (No2), no gene assigned.
- 0.000231481 prot_O95573 [extracellular] + pmet_HMR_0361 [cytosol] → ATP [cytosol] + CoA [cytosol] + EPA [cytosol]. (No2), no gene assigned.
- 0.000231481 prot_O95573 [extracellular] + pmet_HMR_0365 [cytosol] → ATP [cytosol] + CoA [cytosol] + DPA [cytosol]. (No2), no gene assigned.
- 0.00957854 prot_O95573 [extracellular] + pmet_HMR_0369 [cytosol] → (9Z,12Z,15Z,18Z,21Z)-tetracosapentaenoyl-CoA [cytosol] + AMP [cytosol] + PPi [cytosol]. (No2), no gene assigned.
- 0.00957854 prot_O95573 [extracellular] + pmet_HMR_0373 [cytosol] → (6Z,9Z,12Z,15Z,18Z,21Z)-tetracosahexaenoyl-CoA [cytosol] + AMP [cytosol] + PPi [cytosol]. (No2), no gene assigned.
- 0.000231481 prot_O95573 [extracellular] + pmet_HMR_0377 [cytosol] → ATP [cytosol] + CoA [cytosol] + DHA [cytosol]. (No2), no gene assigned.
- 0.00957854 prot_O95573 [extracellular] + pmet_HMR_0381 [cytosol] → (11Z,14Z,17Z)-eicosatrienoyl-CoA [cytosol] + AMP [cytosol] + PPi [cytosol]. (No2), no gene assigned.
- 0.00957854 prot_O95573 [extracellular] + pmet_HMR_0385 [cytosol] → 13,16,19-docosatrienoyl-CoA [cytosol] + AMP [cytosol] + PPi [cytosol]. (No2), no gene assigned.
- 0.00957854 prot_O95573 [extracellular] + pmet_HMR_0389 [cytosol] → 10,13,16,19-docosatetraenoyl-CoA [cytosol] + AMP [cytosol] + PPi [cytosol]. (No2), no gene assigned.
- 0.00957854 prot_O95573 [extracellular] + pmet_HMR_0393 [cytosol] → 12,15,18,21-tetracosatetraenoyl-CoA [cytosol] + AMP [cytosol] + PPi [cytosol]. (No2), no gene assigned.
- 0.000231481 prot_O95573 [extracellular] + pmet_HMR_0397 [cytosol] → ATP [cytosol] + CoA [cytosol] + linoleate [cytosol]. (No2), no gene assigned.
- 0.000231481 prot_O95573 [extracellular] + pmet_HMR_0401 [cytosol] → ATP [cytosol] + CoA [cytosol] + gamma-linolenate [cytosol]. (No2), no gene assigned.
- 194.809 prot_pool [peroxisome] → prot_O95602 [extracellular]. draw_prot_O95602, encoded by POLR1A.
- pmet_HMR_7161 [cytosol] + 9.27644e-07 prot_O95602 [extracellular] → PPi [cytosol] + RNA [cytosol]. (No7), no gene assigned.
- 58.0217 prot_pool [peroxisome] → prot_O95747 [extracellular]. draw_prot_O95747, encoded by OXSR1.
- pmet_HMR_9577 [cytosol] + 1.73611 prot_O95747 [extracellular] → ADP [cytosol] + phosphoprotein [cytosol]. (No231), no gene assigned.
- 34.8704 prot_pool [peroxisome] → prot_O95749 [extracellular]. draw_prot_O95749, encoded by GGPS1.
- pmet_HMR_1532 [cytosol] + 2.89352e-08 prot_O95749 [extracellular] → dimethylallyl-PP [cytosol] + farnesyl-PP [cytosol]. (No1), no gene assigned.
- 2 farnesyl-PP [cytosol] + 8.41751e-05 prot_P37268 [extracellular] → PPi [cytosol] + presqualene-PP [cytosol]. (reversible) (No1), encoded by FDFT1.
- PPi [cytosol] + presqualene-PP [cytosol] + 8.41751e-05 prot_P37268 [extracellular] → 2 farnesyl-PP [cytosol]. (No1), encoded by FDFT1.
- H+ [cytosol] + NADPH [cytosol] + presqualene-PP [cytosol] + 0.000581125 prot_P37268 [extracellular] → NADP+ [cytosol] + PPi [cytosol] + squalene [cytosol]. (No1), encoded by FDFT1.
- H+ [cytosol] + NADPH [cytosol] + O2 [cytosol] + squalene [cytosol] + 0.0151791 prot_Q14534 [extracellular] → H2O [cytosol] + NADP+ [cytosol] + squalene 2,3-oxide [cytosol]. (No1), encoded by SQLE.
- squalene 2,3-oxide [cytosol] + 6.8144e-05 prot_P48449 [extracellular] → lanosterol [cytosol]. (No1), encoded by LSS.
- H+ [cytosol] + lanosterol [cytosol] + NADPH [cytosol] + O2 [cytosol] + 0.0440917 prot_Q16850 [extracellular] → 4,4-dimethyl-14alpha-hydroxymethyl-5alpha-cholesta-8,24-dien-3beta-ol [cytosol] + H2O [cytosol] + NADP+ [cytosol]. (No1), encoded by CYP51A1.
- 4,4-dimethyl-14alpha-hydroxymethyl-5alpha-cholesta-8,24-dien-3beta-ol [cytosol] + H+ [cytosol] + NADPH [cytosol] + O2 [cytosol] + 0.0440917 prot_Q16850 [extracellular] → 4,4-dimethyl-14alpha-formyl-5alpha-cholesta-8,24-dien-3beta-ol [cytosol] + 2 H2O [cytosol] + NADP+ [cytosol]. (No1), encoded by CYP51A1.
- H+ [cytosol] + lanosterol [cytosol] + NADPH [cytosol] + 0.00162443 prot_Q15392 [extracellular] → 24,25-dihydrolanosterol [cytosol] + NADP+ [cytosol]. (No1), encoded by DHCR24.
- 24,25-dihydrolanosterol [cytosol] + H+ [cytosol] + NADPH [cytosol] + O2 [cytosol] + 0.0440917 prot_Q16850 [extracellular] → 4,4-dimethyl-14alpha-hydroxymethyl-5alpha-cholesta-8-en-3beta-ol [cytosol] + H2O [cytosol] + NADP+ [cytosol]. (No1), encoded by CYP51A1.
- 4,4-dimethyl-14alpha-hydroxymethyl-5alpha-cholesta-8-en-3beta-ol [cytosol] + H+ [cytosol] + NADPH [cytosol] + O2 [cytosol] + 0.0440917 prot_Q16850 [extracellular] → 4,4-dimethyl-14alpha-formyl-5alpha-cholesta-8-en-3beta-ol [cytosol] + 2 H2O [cytosol] + NADP+ [cytosol]. (No1), encoded by CYP51A1.
- 2.89352e-08 prot_O95749 [extracellular] + pmet_HMR_1457 [cytosol] → geranyl-PP [cytosol] + PPi [cytosol]. (No1), no gene assigned.
- 2.89352e-08 prot_O95749 [extracellular] + pmet_HMR_1460 [cytosol] → farnesyl-PP [cytosol] + PPi [cytosol]. (No1), no gene assigned.
- 2.89352e-08 prot_O95749 [extracellular] + pmet_HMR_1532_REV [cytosol] → PPi [cytosol] + trans,trans,cis-geranyl-geranyl-pp [cytosol]. (reversible) (No1), no gene assigned.
- 142.1 prot_pool [peroxisome] → prot_O95819 [extracellular]. draw_prot_O95819, encoded by MAP4K4.
- pmet_HMR_9577 [cytosol] + 1.73611 prot_O95819 [extracellular] → ADP [cytosol] + phosphoprotein [cytosol]. (No29), no gene assigned.
- 55.0029 prot_pool [peroxisome] → prot_O95822 [extracellular]. draw_prot_O95822, encoded by MLYCD.
- malonyl-CoA [peroxisome] + 2.05761e-06 prot_O95822 [extracellular] → acetyl-CoA [peroxisome] + CO2 [peroxisome]. (No1), encoded by MLYCD.
- methylmalonyl-CoA [mitochondria] + 2.05761e-06 prot_O95822 [extracellular] → CO2 [mitochondria] + propanoyl-CoA [mitochondria]. (No1), encoded by MLYCD.
- 126.869 prot_pool [peroxisome] → prot_O95835 [extracellular]. draw_prot_O95835, encoded by LATS1.
- pmet_HMR_9577 [cytosol] + 1.73611 prot_O95835 [extracellular] → ADP [cytosol] + phosphoprotein [cytosol]. (No131), no gene assigned.
- 24.1181 prot_pool [peroxisome] → prot_O95848 [extracellular]. draw_prot_O95848, encoded by NUDT14.
- pmet_HMR_4127 [cytosol] + 2.86369e-06 prot_O95848 [extracellular] → glucose-1-phosphate [cytosol] + UMP [cytosol]. (No2), no gene assigned.
- 33.392 prot_pool [peroxisome] → prot_O95861 [extracellular]. draw_prot_O95861, encoded by BPNT1.
- pmet_HMR_4084 [cytosol] + 2.52525e-05 prot_O95861 [extracellular] → AMP [cytosol] + Pi [cytosol]. (No2), no gene assigned.
- 2.52525e-05 prot_O95861 [extracellular] + pmet_HMR_4187 [cytosol] → adenylyl sulfate [cytosol] + Pi [cytosol]. (No2), no gene assigned.
- 52.2587 prot_pool [peroxisome] → prot_O95864 [extracellular]. draw_prot_O95864, encoded by FADS2.
- pmet_HMR_2359 [cytosol] + 0.00734085 prot_O95864 [extracellular] → (6Z,9Z)-octadecadienoyl-CoA [cytosol] + 2 H2O [cytosol] + NADP+ [cytosol]. (No1), no gene assigned.
- 0.00734085 prot_O95864 [extracellular] + pmet_HMR_2365 [cytosol] → (5Z,8Z,11Z)-eicosatrienoyl-CoA [cytosol] + 2 H2O [cytosol] + NADP+ [cytosol]. (No1), no gene assigned.
- 0.00734085 prot_O95864 [extracellular] + pmet_HMR_2472 [cytosol] → (6Z,9Z,12Z,15Z)-octadecatetraenoyl-CoA [cytosol] + 2 H2O [cytosol] + NADP+ [cytosol]. (No1), no gene assigned.
- 0.00734085 prot_O95864 [extracellular] + pmet_HMR_2484 [cytosol] → (5Z,8Z,11Z,14Z,17Z)-eicosapentaenoyl-CoA [cytosol] + 2 H2O [cytosol] + NADP+ [cytosol]. (No1), no gene assigned.
- 0.00734085 prot_O95864 [extracellular] + pmet_HMR_2505 [cytosol] → (6Z,9Z,12Z,15Z,18Z,21Z)-tetracosahexaenoyl-CoA [cytosol] + 2 H2O [cytosol] + NAD+ [cytosol]. (No1), no gene assigned.
- 0.00734085 prot_O95864 [extracellular] + pmet_HMR_2368 [cytosol] → gamma-linolenoyl-CoA [cytosol] + 2 H2O [cytosol] + NADP+ [cytosol]. (No1), no gene assigned.
- 0.00734085 prot_O95864 [extracellular] + pmet_HMR_2380 [cytosol] → arachidonyl-CoA [cytosol] + 2 H2O [cytosol] + NADP+ [cytosol]. (No1), no gene assigned.
- 0.00734085 prot_O95864 [extracellular] + pmet_HMR_0030 [cytosol] → activation-ppara [nucleus]. (No14), no gene assigned.
- 58.9261 prot_pool [peroxisome] → prot_O95954 [extracellular]. draw_prot_O95954, encoded by FTCD.
- 31.7447 prot_pool [peroxisome] → prot_O95992 [extracellular]. draw_prot_O95992, encoded by CH25H.
- cholesterol [mitochondria] + H+ [mitochondria] + NADPH [mitochondria] + O2 [mitochondria] + 5.26593e-08 prot_O95992 [extracellular] → 26-hydroxycholesterol [mitochondria] + H2O [mitochondria] + NADP+ [mitochondria]. (No1), encoded by CH25H.
- 26-hydroxycholesterol [mitochondria] + NADP+ [mitochondria] + 0.00380518 prot_Q02318 [extracellular] → 3beta-hydroxy-5-cholestenal [mitochondria] + H+ [mitochondria] + NADPH [mitochondria]. (No1), encoded by CYP27A1.
- 3beta-hydroxy-5-cholestenal [mitochondria] + H2O [mitochondria] + NADP+ [mitochondria] + 0.00380518 prot_Q02318 [extracellular] → 3beta-hydroxy-5-cholestene-27-oate [mitochondria] + H+ [mitochondria] + NADPH [mitochondria]. (No1), encoded by CYP27A1.
- 3beta-hydroxy-5-cholestene-27-oate [mitochondria] + H+ [mitochondria] + NADPH [mitochondria] + O2 [mitochondria] + 0.00380518 prot_Q02318 [extracellular] → 3beta,7alpha-dihydroxy-5-cholestenoate [mitochondria] + H2O [mitochondria] + NADP+ [mitochondria]. (No1), encoded by CYP27A1.
- 3beta,7alpha-dihydroxy-5-cholestenoate [mitochondria] + NADP+ [mitochondria] + 0.00380518 prot_Q02318 [extracellular] → 7alpha-hydroxy-3-oxo-4-cholestenoic acid [mitochondria] + H+ [mitochondria] + NADPH [mitochondria]. (No1), encoded by CYP27A1.
- 3beta-hydroxy-5-cholestene-27-oate [mitochondria] + H+ [mitochondria] + NADPH [mitochondria] + 0.00380518 prot_Q02318 [extracellular] → 3beta-hydroxy-5-cholestenal [mitochondria] + H2O [mitochondria] + NADP+ [mitochondria]. (reversible) (No1), encoded by CYP27A1.
- 3beta-hydroxy-5-cholestenal [mitochondria] + H+ [mitochondria] + NADPH [mitochondria] + 0.00380518 prot_Q02318 [extracellular] → 26-hydroxycholesterol [mitochondria] + NADP+ [mitochondria]. (reversible) (No1), encoded by CYP27A1.
- 26-hydroxycholesterol [mitochondria] + H+ [mitochondria] + NADPH [mitochondria] + O2 [mitochondria] + 0.00380518 prot_Q02318 [extracellular] → cholest-5-ene-3beta,7alpha,27-triol [mitochondria] + H2O [mitochondria] + NADP+ [mitochondria]. (No1), encoded by CYP27A1.
- cholest-5-ene-3beta,7alpha,27-triol [mitochondria] + NADPH [mitochondria] + O2 [mitochondria] + 0.00380518 prot_Q02318 [extracellular] → 3beta,7alpha-dihydroxy-5-cholestenoate [mitochondria] + H+ [mitochondria] + H2O [mitochondria] + NADP+ [mitochondria]. (No1), encoded by CYP27A1.
- 21.0991 prot_pool [peroxisome] → prot_O95998 [extracellular]. draw_prot_O95998, encoded by IL18BP.
- pmet_HMR_4014 [cytosol] + 4.14594e-05 prot_O95998 [extracellular] → AMP [cytosol]. (No5), no gene assigned.
- 0.000126263 prot_O95998 [extracellular] + pmet_HMR_4048 [cytosol] → GMP [cytosol]. (No5), no gene assigned.
- 0.000126263 prot_O95998 [extracellular] + pmet_HMR_8083 [nucleus] → GMP [nucleus]. (No5), no gene assigned.
- 0.000126263 prot_O95998 [extracellular] + pmet_HMR_8085 [Golgi apparatus] → GMP [Golgi apparatus]. (No5), no gene assigned.
- 4.14594e-05 prot_O95998 [extracellular] + pmet_HMR_8087 [Golgi apparatus] → AMP [Golgi apparatus]. (No5), no gene assigned.
- 20.7765 prot_pool [peroxisome] → prot_O96000 [extracellular]. draw_prot_O96000, encoded by NDUFB10.
- pmet_HMR_6921 [mitochondria] + 2.37417e-07 prot_O96000 [extracellular] → 4 H+ [cytosol] + NAD+ [mitochondria] + ubiquinol [mitochondria]. (No19), no gene assigned.
- 64.0718 prot_pool [peroxisome] → prot_O96013 [extracellular]. draw_prot_O96013, encoded by PAK4.
- pmet_HMR_9577 [cytosol] + 1.73611 prot_O96013 [extracellular] → ADP [cytosol] + phosphoprotein [cytosol]. (No129), no gene assigned.
- 60.9142 prot_pool [peroxisome] → prot_O96017 [extracellular]. draw_prot_O96017, encoded by CDS1.
- pmet_HMR_0581 [mitochondria] + 3.1141e-05 prot_O96017 [extracellular] → CDP-diacylglycerol-CL pool [mitochondria] + PPi [mitochondria]. (No2), no gene assigned.
- 3.47222e-05 prot_O96017 [extracellular] + pmet_HMR_0607 [cytosol] → CTP [cytosol] + phosphatidate-LD-PI pool [cytosol]. (No2), no gene assigned.
- 1.73611 prot_O96017 [extracellular] + pmet_HMR_9577 [cytosol] → ADP [cytosol] + phosphoprotein [cytosol]. (No249), no gene assigned.
- 3.1141e-05 prot_O96017 [extracellular] + pmet_HMR_0607_REV [cytosol] → CDP-diacylglycerol-LD-PI pool [cytosol] + PPi [cytosol]. (reversible) (No2), no gene assigned.
- 41.5366 prot_pool [peroxisome] → prot_O96024 [extracellular]. draw_prot_O96024, encoded by B3GALT4.
- GA2 [Golgi apparatus] + UDP-galactose [Golgi apparatus] + 5.46162e-08 prot_O96024 [extracellular] → GA1 [Golgi apparatus] + UDP [Golgi apparatus]. (No1), encoded by B3GALT4.
- GM2 [Golgi apparatus] + UDP-galactose [Golgi apparatus] + 5.46162e-08 prot_O96024 [extracellular] → GM1 [Golgi apparatus] + UDP [Golgi apparatus]. (No1), encoded by B3GALT4.
- GD2 [Golgi apparatus] + UDP-galactose [Golgi apparatus] + 5.46162e-08 prot_O96024 [extracellular] → GD1b [Golgi apparatus] + UDP [Golgi apparatus]. (No1), encoded by B3GALT4.
- 152.257 prot_pool [peroxisome] → prot_O96028 [extracellular]. draw_prot_O96028, encoded by WHSC1 [NSD2].
- pmet_HMR_6975 [cytosol] + 0.0455373 prot_O96028 [extracellular] → N6-methyl-L-lysine [cytosol] + SAH [cytosol]. (No6), no gene assigned.
- 0.0455373 prot_O96028 [extracellular] + pmet_HMR_6976 [cytosol] → N6,N6-dimethyl-L-lysine [cytosol] + SAH [cytosol]. (No6), no gene assigned.
- 0.0455373 prot_O96028 [extracellular] + pmet_HMR_6977 [cytosol] → N6,N6,N6-trimethyl-L-lysine [cytosol] + SAH [cytosol]. (No6), no gene assigned.
- 0.0455373 prot_O96028 [extracellular] + pmet_HMR_8025 [nucleus] → histone-N6-methyl-L-lysine [nucleus] + SAH [nucleus]. (No8), no gene assigned.
- 0.0455373 prot_O96028 [extracellular] + pmet_HMR_8026 [nucleus] → N6,N6-dimethyl-L-lysine [nucleus] + SAH [nucleus]. (No8), no gene assigned.
- 0.0455373 prot_O96028 [extracellular] + pmet_HMR_8027 [nucleus] → N6,N6,N6-trimethyl-L-lysine [nucleus] + SAH [nucleus]. (No8), no gene assigned.
- 9.75521 prot_pool [peroxisome] → prot_O96033 [extracellular]. draw_prot_O96033, encoded by MOCS2.
- 42.7173 prot_pool [peroxisome] → prot_P00156 [extracellular]. draw_prot_P00156, encoded by MT-CYB.
- pmet_HMR_6918 [mitochondria] + 1.98413e-06 prot_P00156 [extracellular] → 2 ferrocytochrome C [mitochondria] + 4 H+ [cytosol] + ubiquinone [mitochondria]. (No10), no gene assigned.
- 36.6884 prot_pool [peroxisome] → prot_P00338 [extracellular]. draw_prot_P00338, encoded by LDHA.
- 54.8612 prot_pool [peroxisome] → prot_P00352 [extracellular]. draw_prot_P00352, encoded by ALDH1A1.
- pmet_HMR_6646 [cytosol] + 1.39587e-06 prot_P00352 [extracellular] → H+ [cytosol] + NADH [cytosol] + retinoate [cytosol]. (No2), no gene assigned.
- 1.39587e-06 prot_P00352 [extracellular] + pmet_HMR_6647 [endoplasmic reticulum] → H+ [endoplasmic reticulum] + NADH [endoplasmic reticulum] + retinoate [endoplasmic reticulum]. (No2), no gene assigned.
- 8.41751e-05 prot_P00352 [extracellular] + pmet_HMR_6652 [endoplasmic reticulum] → 9-cis-retinoate [endoplasmic reticulum] + H+ [endoplasmic reticulum] + NADH [endoplasmic reticulum]. (No2), no gene assigned.
- 8.41751e-05 prot_P00352 [extracellular] + pmet_HMR_6674 [endoplasmic reticulum] → H+ [endoplasmic reticulum] + NADH [endoplasmic reticulum] + retinoate [endoplasmic reticulum]. (No2), no gene assigned.
- 8.41751e-05 prot_P00352 [extracellular] + pmet_HMR_6675 [cytosol] → 13-cis-retinoate [cytosol] + H+ [cytosol] + NADH [cytosol]. (No2), no gene assigned.
- 8.41751e-05 prot_P00352 [extracellular] + pmet_HMR_6676 [endoplasmic reticulum] → 13-cis-retinoate [endoplasmic reticulum] + H+ [endoplasmic reticulum] + NADH [endoplasmic reticulum]. (No2), no gene assigned.
- 0.00396825 prot_P00352 [extracellular] + pmet_HMR_6652_REV [endoplasmic reticulum] → 9-cis-retinal [endoplasmic reticulum] + H2O [endoplasmic reticulum] + NAD+ [endoplasmic reticulum]. (reversible) (No2), no gene assigned.
- 0.00396825 prot_P00352 [extracellular] + pmet_HMR_6674_REV [endoplasmic reticulum] → 13-cis-retinal [endoplasmic reticulum] + H2O [endoplasmic reticulum] + NAD+ [endoplasmic reticulum]. (reversible) (No2), no gene assigned.
- 0.00396825 prot_P00352 [extracellular] + pmet_HMR_6675_REV [cytosol] → 13-cis-retinal [cytosol] + H2O [cytosol] + NAD+ [cytosol]. (reversible) (No2), no gene assigned.
- 0.00396825 prot_P00352 [extracellular] + pmet_HMR_6676_REV [endoplasmic reticulum] → 13-cis-retinal [endoplasmic reticulum] + H2O [endoplasmic reticulum] + NAD+ [endoplasmic reticulum]. (reversible) (No2), no gene assigned.
- 61.3973 prot_pool [peroxisome] → prot_P00367 [extracellular]. draw_prot_P00367, encoded by GLUD1.
- pmet_HMR_3802 [mitochondria] + 2.13675e-06 prot_P00367 [extracellular] → glutamate [mitochondria] + H2O [mitochondria] + NAD+ [mitochondria]. (No1), no gene assigned.
- 7.16846e-07 prot_P00367 [extracellular] + pmet_HMR_3804 [mitochondria] → glutamate [mitochondria] + H2O [mitochondria] + NADP+ [mitochondria]. (No1), no gene assigned.
- 3.34672e-06 prot_P00367 [extracellular] + pmet_HMR_3802_REV [mitochondria] → AKG [mitochondria] + H+ [mitochondria] + NADH [mitochondria] + NH3 [mitochondria]. (reversible) (No1), no gene assigned.
- 6.9514e-07 prot_P00367 [extracellular] + pmet_HMR_3804_REV [mitochondria] → AKG [mitochondria] + H+ [mitochondria] + NADPH [mitochondria] + NH3 [mitochondria]. (reversible) (No1), no gene assigned.
- 21.4525 prot_pool [peroxisome] → prot_P00374 [extracellular]. draw_prot_P00374, encoded by DHFR.
- pmet_HMR_4332 [cytosol] + 5.44662e-06 prot_P00374 [extracellular] → NAD+ [cytosol] + THF [cytosol]. (No2), no gene assigned.
- 5.44662e-06 prot_P00374 [extracellular] + pmet_HMR_4333 [cytosol] → NADP+ [cytosol] + THF [cytosol]. (No2), no gene assigned.
- 5.44662e-06 prot_P00374 [extracellular] + pmet_HMR_4335 [mitochondria] → NADP+ [mitochondria] + THF [mitochondria]. (No2), no gene assigned.
- 0.000257202 prot_P00374 [extracellular] + pmet_HMR_4654 [cytosol] → dihydrofolate [cytosol] + NAD+ [cytosol]. (No2), no gene assigned.
- 5.44662e-06 prot_P00374 [extracellular] + pmet_HMR_4655 [cytosol] → dihydrofolate [cytosol] + NADP+ [cytosol]. (No2), no gene assigned.
- 5.44662e-06 prot_P00374 [extracellular] + pmet_HMR_4656 [mitochondria] → dihydrofolate [mitochondria] + NADP+ [mitochondria]. (No2), no gene assigned.
- 5.44662e-06 prot_P00374 [extracellular] + pmet_HMR_4332_REV [cytosol] → dihydrofolate [cytosol] + H+ [cytosol] + NADH [cytosol]. (reversible) (No2), no gene assigned.
- 5.44662e-06 prot_P00374 [extracellular] + pmet_HMR_4333_REV [cytosol] → dihydrofolate [cytosol] + H+ [cytosol] + NADPH [cytosol]. (reversible) (No2), no gene assigned.
- 5.44662e-06 prot_P00374 [extracellular] + pmet_HMR_4335_REV [mitochondria] → dihydrofolate [mitochondria] + H+ [mitochondria] + NADPH [mitochondria]. (reversible) (No2), no gene assigned.
- 5.44662e-06 prot_P00374 [extracellular] + pmet_HMR_4654_REV [cytosol] → folate [cytosol] + H+ [cytosol] + NADH [cytosol]. (reversible) (No2), no gene assigned.
- 5.44662e-06 prot_P00374 [extracellular] + pmet_HMR_4655_REV [cytosol] → folate [cytosol] + H+ [cytosol] + NADPH [cytosol]. (reversible) (No2), no gene assigned.
- 56.2565 prot_pool [peroxisome] → prot_P00390 [extracellular]. draw_prot_P00390, encoded by GSR.
- GSSG [mitochondria] + H+ [mitochondria] + NADPH [mitochondria] + 1.32275e-06 prot_P00390 [extracellular] → 2 GSH [mitochondria] + NADP+ [mitochondria]. (No1), encoded by GSR.
- GSSG [mitochondria] + H+ [mitochondria] + NADH [mitochondria] + 1.32275e-06 prot_P00390 [extracellular] → 2 GSH [mitochondria] + NAD+ [mitochondria]. (No1), encoded by GSR.
- 57.0409 prot_pool [peroxisome] → prot_P00395 [extracellular]. draw_prot_P00395, encoded by MT-COI [MT-CO1].
- pmet_HMR_6914 [mitochondria] + 9.25926e-05 prot_P00395 [extracellular] → 4 ferricytochrome C [mitochondria] + 4 H+ [cytosol] + 2 H2O [mitochondria]. (No15), no gene assigned.
- 25.5648 prot_pool [peroxisome] → prot_P00403 [extracellular]. draw_prot_P00403, encoded by MT-CO2.
- pmet_HMR_6914 [mitochondria] + 9.25926e-05 prot_P00403 [extracellular] → 4 ferricytochrome C [mitochondria] + 4 H+ [cytosol] + 2 H2O [mitochondria]. (No14), no gene assigned.
- 29.9504 prot_pool [peroxisome] → prot_P00414 [extracellular]. draw_prot_P00414, encoded by MT-CO3.
- pmet_HMR_6914 [mitochondria] + 9.25926e-05 prot_P00414 [extracellular] → 4 ferricytochrome C [mitochondria] + 4 H+ [cytosol] + 2 H2O [mitochondria]. (No16), no gene assigned.
- 51.8615 prot_pool [peroxisome] → prot_P00439 [extracellular]. draw_prot_P00439, encoded by PAH.
- 15.9355 prot_pool [peroxisome] → prot_P00441 [extracellular]. draw_prot_P00441, encoded by SOD1.
- pmet_HMR_3960 [cytosol] + 1.38889e-08 prot_P00441 [extracellular] → H2O2 [cytosol] + O2 [cytosol]. (No2), no gene assigned.
- 2 H+ [nucleus] + 2 O2- [nucleus] + 1.38889e-08 prot_P00441 [extracellular] → H2O2 [nucleus] + O2 [nucleus]. (No1), encoded by SOD1.
- 2 H+ [peroxisome] + 2 O2- [peroxisome] + 1.38889e-08 prot_P00441 [extracellular] → H2O2 [peroxisome] + O2 [peroxisome]. (No1), encoded by SOD1.
- 122.204 prot_pool [peroxisome] → prot_P00450 [extracellular]. draw_prot_P00450, encoded by CP.
- 32.1176 prot_pool [peroxisome] → prot_P00491 [extracellular]. draw_prot_P00491, encoded by PNP.
- 5.78704e-06 prot_P00491 [extracellular] + pmet_HMR_4603 [cytosol] → deoxyguanosine [cytosol] + Pi [cytosol]. (No2), no gene assigned.
- ATP [cytosol] + deoxyguanosine [cytosol] + 9.25926e-05 prot_Q16854 [extracellular] → ADP [cytosol] + dGMP [cytosol]. (No1), encoded by DGUOK.
- 2.52525e-06 prot_P00491 [extracellular] + pmet_HMR_4695 [cytosol] → deoxyadenosine [cytosol] + Pi [cytosol]. (No2), no gene assigned.
- deoxyadenosine [cytosol] + H2O [cytosol] + 1.54321e-06 prot_P00813 [extracellular] → deoxyinosine [cytosol] + NH3 [cytosol]. (No1), encoded by ADA.
- ATP [cytosol] + deoxyadenosine [cytosol] + 1.54321e-06 prot_P00813 [extracellular] → ADP [cytosol] + dAMP [cytosol]. (No1), encoded by ADA.
- 2.52525e-06 prot_P00491 [extracellular] + pmet_HMR_4709 [cytosol] → deoxyinosine [cytosol] + Pi [cytosol]. (No2), no gene assigned.
- 2.52525e-06 prot_P00491 [extracellular] + pmet_HMR_4485 [cytosol] → Pi [cytosol] + thymidine [cytosol]. (No2), no gene assigned.
- ATP [cytosol] + thymidine [cytosol] + 9.85028e-07 prot_P04183 [extracellular] → ADP [cytosol] + dTMP [cytosol]. (No1), encoded by TK1.
- nicotinate D-ribonucleoside [cytosol] + Pi [cytosol] + 2.52525e-06 prot_P00491 [extracellular] → H+ [cytosol] + nicotinate [cytosol] + ribose-1-phosphate [cytosol]. (No1), encoded by PNP.
- 2.52525e-06 prot_P00491 [extracellular] + pmet_HMR_4603_REV [cytosol] → 2-deoxy-D-ribose-1-phosphate [cytosol] + guanine [cytosol]. (reversible) (No2), no gene assigned.
- 2.52525e-06 prot_P00491 [extracellular] + pmet_HMR_4695_REV [cytosol] → 2-deoxy-D-ribose-1-phosphate [cytosol] + adenine [cytosol]. (reversible) (No2), no gene assigned.
- 0.00031211 prot_P00491 [extracellular] + pmet_HMR_4709_REV [cytosol] → 2-deoxy-D-ribose-1-phosphate [cytosol] + hypoxanthine [cytosol]. (reversible) (No2), no gene assigned.
- 2.52525e-06 prot_P00491 [extracellular] + pmet_HMR_4485_REV [cytosol] → 2-deoxy-D-ribose-1-phosphate [cytosol] + thymine [cytosol]. (reversible) (No2), no gene assigned.
- 24.5791 prot_pool [peroxisome] → prot_P00492 [extracellular]. draw_prot_P00492, encoded by HPRT1.
- 47.5172 prot_pool [peroxisome] → prot_P00505 [extracellular]. draw_prot_P00505, encoded by GOT2.
- 6.31313e-07 prot_P00505 [extracellular] + pmet_HMR_6780 [mitochondria] → 4-hydroxyphenylpyruvate [mitochondria] + glutamate [mitochondria]. (No1), no gene assigned.
- 6.31313e-07 prot_P00505 [extracellular] + pmet_HMR_4786 [mitochondria] → 4-hydroxy-2-oxoglutarate [mitochondria] + glutamate [mitochondria]. (No2), no gene assigned.
- 6.31313e-07 prot_P00505 [extracellular] + pmet_HMR_6768 [cytosol] → 4-hydroxyphenylpyruvate [cytosol] + glutamate [cytosol]. (No2), no gene assigned.